filtered-Reactions.tbl (DriesClose/Validation-PaRMMoSaHN): bile acid 7alpha-dehydroxylation
Organism: an organism or community that the file does not name
4 reactions and 3 genes.

reaction | equation | compartment | EC | gene rule | PMID
BAI3OXO-OXRED-RXN | NAD + 3-dehydrocholoyl-CoA -> H+ + NADH + 3-dehydro-delta4-choloyl-CoA | cytosol | 1.3.1.115 | KMAKEL_20915 or KMAKEL_21550 | -
3-oxocholoyl-CoA 4-desaturase | NAD + 3-dehydrochenodeoxycholoyl-CoA <-> H+ + NADH + 7alpha-hydroxy-3-oxochol-4-en-24-oyl-CoA | cytosol | 1.3.1.115 | KMAKEL_20915 or KMAKEL_21550 | -
rxn43871_c0 | H+ + NADH + 12-alpha-hydroxy-3 oxochol-4-enoate -> NAD + (5beta,12alpha)-12-hydroxy-3-oxocholan-24-oate | cytosol | 1.3.1.114 | KMAKEL_19230 | -
3-dehydro-bile acid Δ4,6-reductase | H+ + NADH + 3-oxochol-4-en-24-oate-c0 -> NAD + 3-Oxo-5beta-cholanate | cytosol | 1.3.1.114 | KMAKEL_19230 | -

Genes: KMAKEL_20915, KMAKEL_21550, KMAKEL_19230